Cardiolipin Biosynthesis CL(18:4(6Z,9Z,12Z,15Z)/16:0/16:1(9Z)/20:4(5Z,8Z,11Z,14Z)) (SMP0659617)

Organism: Rattus norvegicus
Category: Metabolite Pathway / Metabolic

Description
Cardiolipin (CL) is an important component of the inner mitochondrial membrane where it constitutes about 20% of the total lipid composition. It is essential for the optimal function of numerous enzymes that are involved in mitochondrial energy metabolism (Wikipedia). Cardiolipin biosynthesis occurs mainly in the mitochondria, but there also exists an alternative synthesis route for CDP-diacylglycerol that takes place in the endoplasmic reticulum. This second route may supplement this pathway. All membrane-localized enzymes are coloured dark green in the image. First, dihydroxyacetone phosphate (or glycerone phosphate) from glycolysis is used by the cytosolic enzyme glycerol-3-phosphate dehydrogenase [NAD(+)] to synthesize sn-glycerol 3-phosphate. Second, the mitochondrial outer membrane enzyme glycerol-3-phosphate acyltransferase esterifies an acyl-group to the sn-1 position of sn-glycerol 3-phosphate to form 1-acyl-sn-glycerol 3-phosphate (lysophosphatidic acid or LPA). Third, the enzyme 1-acyl-sn-glycerol-3-phosphate acyltransferase converts LPA into phosphatidic acid (PA or 1,2-diacyl-sn-glycerol 3-phosphate) by esterifying an acyl-group to the sn-2 position of the glycerol backbone. PA is then transferred to the inner mitochondrial membrane to continue cardiolipin synthesis. Fourth, magnesium-dependent phosphatidate cytidylyltransferase catalyzes the conversion of PA into CDP-diacylglycerol. Fifth, CDP-diacylglycerol--glycerol-3-phosphate 3-phosphatidyltransferase synthesizes phosphatidylglycerophosphate (PGP). Sixth, phosphatidylglycerophosphatase and protein-tyrosine phosphatase dephosphorylates PGP to form phosphatidylglycerol (PG). Last, cardiolipin synthase catalyzes the synthesis of cardiolipin by transferring a phosphatidyl group from a second CDP-diacylglycerol to PG. It requires a divalent metal cation cofactor.

References
PMID 15057822, PMID 22673903, PMID 15489334, PMID 15632090